KBase model GCF_001011035.1: Glycine, serine and threonine metabolism
Organism: Streptomyces sp. CNQ-509
22 reactions and 38 genes.
The model file names no subsystems; reactions are grouped by the subsystem or pathway that their identifiers have in BiGG, VMH, KEGG or MetaCyc, so a group may be only a fragment of its pathway.

reaction | equation | compartment | EC | gene rule | PMID
ATP:L-aspartate 4-phosphotransferase | ATP + L-Aspartate <=> ADP + 4-Phospho-L-aspartate | cytosol | 2.7.2.4 | AA958_RS14675 | -
L-Aspartate-4-semialdehyde:NADP+ oxidoreductase (phosphorylating) | NADPH + H+ + 4-Phospho-L-aspartate => NADP + Phosphate + L-Aspartate4-semialdehyde | cytosol | 1.2.1.11 | AA958_RS09745 | -
L-Homoserine:NAD+ oxidoreductase | NAD + L-Homoserine <=> NADH + H+ + L-Aspartate4-semialdehyde | cytosol | 1.1.1.3 | AA958_RS24780 | -
L-Homoserine:NADP+ oxidoreductase | NADP + L-Homoserine <=> NADPH + H+ + L-Aspartate4-semialdehyde | cytosol | 1.1.1.3 | AA958_RS24780 | -
ATP:(R)-glycerate 3-phosphotransferase | ATP + Glycerate <=> ADP + H+ + 3-Phosphoglycerate | cytosol | 2.7.1.31 | AA958_RS28600 | -
3-Phospho-D-glycerate:NAD+ 2-oxidoreductase | NAD + 3-Phosphoglycerate <=> NADH + H+ + 3-Phosphonooxypyruvate | cytosol | 1.1.1.95 | AA958_RS33510 and AA958_RS10560 and AA958_RS27380 and AA958_RS09630 and AA958_RS25570 and AA958_RS25545 and AA958_RS27940 | -
3-Phosphoserine:2-oxoglutarate aminotransferase | 2-Oxoglutarate + phosphoserine <=> L-Glutamate + 3-Phosphonooxypyruvate | cytosol | 2.6.1.52 | AA958_RS13170 | -
Sarcosine:oxygen oxidoreductase (demethylating) | H2O + O2 + Sarcosine => H2O2 + Glycine + Formaldehyde | cytosol | 1.5.3.1 | AA958_RS24710 | -
5,10-Methylenetetrahydrofolate:glycine hydroxymethyltransferase | H2O + Glycine + 5-10-Methylenetetrahydrofolate <=> L-Serine + Tetrahydrofolate | cytosol | 2.1.2.1 | AA958_RS21850 and AA958_RS25375 | -
L-serine ammonia-lyase | L-Serine => NH3 + Pyruvate | cytosol | 4.2.1.13, 4.3.1.17, 4.3.1.19 | AA958_RS25370 | -
L-serine hydro-lyase [adding 1-C-(indol-3-yl)glycerol 3-phosphate; L-tryptophan and glyceraldehyde-3-phosphate-forming] | L-Serine + Indoleglycerol phosphate => H2O + L-Tryptophan + Glyceraldehyde3-phosphate | cytosol | 4.2.1.20 | AA958_RS06150 and AA958_RS06155 | -
S-aminomethyldihydrolipoylprotein:(6S)-tetrahydrofolate aminomethyltransferase (ammonia-forming) | Tetrahydrofolate + S-Aminomethyldihydrolipoylprotein => NH3 + 5-10-Methylenetetrahydrofolate + Dihydrolipolprotein | cytosol | 2.1.2.10 | AA958_RS25380 and AA958_RS25385 | -
dihydrolipoylprotein:NAD+ oxidoreductase | NAD + Dihydrolipolprotein <=> NADH + H+ + Lipoylprotein | cytosol | 1.8.1.4 | AA958_RS22180 or (AA958_RS25380 and AA958_RS01525) or AA958_RS25380 | -
glycine:lipoylprotein oxidoreductase (decarboxylating and acceptor-aminomethylating) | Glycine + H+ + Lipoylprotein => CO2 + S-Aminomethyldihydrolipoylprotein | cytosol | 1.4.4.2 | AA958_RS01525 | -
glycine:oxygen oxidoreductase (deaminating) | H2O + O2 + Glycine => NH3 + H2O2 + Glyoxalate | cytosol | 1.4.3.19, 1.4.3.2, 1.4.3.3 | AA958_RS06640 | -
L-threonine acetaldehyde-lyase (glycine-forming) | L-Threonine <=> Glycine + Acetaldehyde | cytosol | 4.1.2.5 | AA958_RS02040 | -
Aminoacetone:oxygen oxidoreductase(deaminating)(flavin-containing) | H2O + O2 + Aminoacetone => NH3 + H2O2 + 2-Oxopropanal | cytosol | 1.4.3.21, 1.4.3.4 | AA958_RS06970 | -
ATP:L-homoserine O-phosphotransferase | ATP + L-Homoserine <=> ADP + H+ + O-Phospho-L-homoserine | cytosol | 2.7.1.39 | AA958_RS24795 | -
O-phospho-L-homoserine phosphate-lyase (adding water;L-threonine-forming) | H2O + O-Phospho-L-homoserine => Phosphate + L-Threonine | cytosol | 4.2.3.1, 4.2.99.2 | AA958_RS19780 and AA958_RS24785 and AA958_RS32375 | -
L-threonine ammonia-lyase (2-oxobutanoate-forming) | L-Threonine => NH3 + 2-Oxobutyrate | cytosol | 4.3.1.19 | AA958_RS22360 or (AA958_RS17295 and AA958_RS00905) | -
O-phospho-L-serine phosphohydrolase | H2O + phosphoserine => Phosphate + L-Serine | cytosol | 3.1.3.3 | AA958_RS05090 and AA958_RS02850 and AA958_RS20180 and AA958_RS14370 | -
L-cystathionine cysteine-lyase (deaminating; 2-oxobutanoate-forming) | H2O + Cystathionine => NH3 + L-Cysteine + 2-Oxobutyrate | cytosol | 4.4.1.1 | AA958_RS15905 and AA958_RS22340 | -